AGORA 1.03 Geobacillus vulcani PSS1: genome-scale metabolic model of Geobacillus vulcani PSS1
AGORA reconstructs the metabolism of human gut microbes semi-automatically (Magnusdottir et al. 2017, PMID 27893703).

The model has 1577 reactions, 1295 metabolites and 975 genes. Metabolites by compartment: cytosol 1120, extracellular space 175.

Subsystems (reactions, genes):
- Transport, extracellular: 197, 148
- Exchange/demand reaction: 187, 115
- Fatty acid synthesis: 152, 33
- Glycerophospholipid metabolism: 140, 27
- Cell wall biosynthesis: 64, 25
- Nucleotide interconversion: 62, 36
- Valine, leucine, and isoleucine metabolism: 43, 53
- Arginine and proline metabolism: 36, 39
- Glycolysis/gluconeogenesis: 34, 47
- Vitamin B12 metabolism: 33, 23
- Methionine and cysteine metabolism: 28, 26
- Pentose phosphate pathway: 27, 18
- Folate metabolism: 27, 20
- Citric acid cycle: 25, 21
- Pyrimidine synthesis: 24, 16
- Glycine, serine, alanine, and threonine metabolism: 19, 29
- NAD metabolism: 19, 16
- Peptide metabolism: 18, 4
- Starch and sucrose metabolism: 18, 14
- Reactions with no subsystem: 18, 34
- Pyrimidine catabolism: 18, 9
- Aminosugar metabolism: 17, 16
- Phenylalanine metabolism: 17, 14
- Histidine metabolism: 17, 28
- Terpenoid backbone biosynthesis: 15, 10
- Pyruvate metabolism: 14, 31
- Pentose and glucuronate interconversions: 13, 18
- Vitamin B2 metabolism: 13, 12
- Glyoxylate and dicarboxylate metabolism: 13, 21
- Ubiquinone and other terpenoid-quinone biosynthesis: 12, 12
- Fructose and mannose metabolism: 12, 11
- CoA synthesis: 11, 11
- Tyrosine metabolism: 11, 21
- Purine synthesis: 11, 13
- Lysine metabolism: 10, 10
- Vitamin B6 metabolism: 10, 10
- Propanoate metabolism: 10, 19
- Glutamate metabolism: 10, 19
- Tryptophan metabolism: 10, 16
- Thiamine metabolism: 10, 17
- Alanine and aspartate metabolism: 10, 13
- Heme synthesis: 10, 12
- Purine catabolism: 9, 10
- Fatty acid oxidation: 8, 10
- Urea cycle: 8, 10
- Butanoate metabolism: 8, 21
- Galactose metabolism: 8, 8
- Plant polysaccharide degradation: 7, 4
- Biotin metabolism: 6, 8
- Unassigned: 6, 11
- Glutathione metabolism: 5, 7
- beta-Alanine metabolism: 4, 12
- Nucleotide salvage pathway: 4, 4
- Oxidative phosphorylation: 4, 9
- Cholesterol metabolism: 4, 5
- Naphthalene degradation: 4, 2
- Inositol phosphate metabolism: 4, 2
- Nitrogen metabolism: 4, 4
- Sulfur metabolism: 4, 10
- Aminobenzoate degradation: 3, 5
- Lipopolysaccharide biosynthesis: 3, 3
- ROS detoxification: 3, 8
- Polycyclic aromatic hydrocarbon degradation: 2, 1
- Benzoate degradation: 2, 2
- Nucleotide sugar metabolism: 2, 2
- tRNA Charging: 2, 2
- Tetrahydrobiopterin metabolism: 2, 4
- Miscellaneous: 2, 1
- Squalene and cholesterol synthesis: 2, 2
- Vitamin A metabolism: 2, 7
- Methane metabolism: 1, 1
- Ascorbate and aldarate metabolism: 1, 1
- Taurine and hypotaurine metabolism: 1, 2
- O-Glycan degradation: 1, 3
- Others: 1, 1
- Lipoate metabolism: 1, 2
- Carbon fixation in photosynthetic organisms: 1, 2
- Biosynthesis of siderophore group nonribosomal peptides: 1, 1
- Selenoamino acid metabolism: 1, 1
- Bile acid synthesis: 1, 6

Biomass reaction biomass213: 0.0079397 10-Formyltetrahydrofolate + 0.0079397 2-Demethylmenaquinone 8 + 0.0079397 5-Methyltetrahydrofolate + 0.0079397 acyl carrier protein + 0.0018061 Peptidoglycan polymer (n subunits) + 0.0079397 Adenosylcobalamin + 0.0018061 Anteisoheptadecanoyllipoteichoic acid (n=24), linked, unsubstituted + 0.0018061 Anteisoheptadecanoyllipoteichoic acid (n=24), linked, N-acetyl-D-glucosamine + 0.0018061 Anteisoheptadecanoyllipoteichoic acid (n=24), linked, D-alanine substituted + 0.0018061 Anteisoheptadecanoyllipoteichoic acid (n=24), linked, glucose substituted + 0.26756 L-alanine + 0.0079397 S-Adenosyl-L-methionine + 0.1934 L-argininium(1+) + 0.14833 L-asparagine + 0.14833 L-aspartate(1-) + 41.2914 ATP + 0.0079397 calcium(2+) + 0.0079397 Chloride + 0.0085871 cardiolipin (tetraoctadecanoyl, n-C18:0) + 0.0085871 cardiolipin (14-methyl-hexadecanoyl, anteiso-C17) + 0.0085871 cardiolipin (15-methyl-hexadecanoyl, iso-C17) + 0.0079397 Coenzyme A + 0.0079397 Co2+ + 0.026124 CTP + 0.0079397 Cu2+ + 0.056954 L-cysteine + 0.01279 dATP + 0.014083 dCTP + 0.014083 dGTP + DNA replication + 0.01279 dTTP + 0.0079397 Flavin adenine dinucleotide oxidized + 0.0079397 Fe2+ + 0.0079397 Fe3+ + 0.26101 L-glutamine + 0.26101 L-glutamate(1-) + 0.40933 Glycine + 0.0018061 glycerol teichoic acid (n=45), linked, unsubstituted + 0.0018061 glycerol teichoic acid (n=45), linked, D-ala substituted + 0.0018061 glycerol teichoic acid (n=45), linked, glucose substituted + 0.0079397 Reduced glutathione + 0.042403 GTP + 41.257 proton + 0.081948 L-histidine + 0.0018061 Isoheptadecanoyllipoteichoic acid (n=24), linked, unsubstituted + 0.0018061 Isoheptadecanoyllipoteichoic acid (n=24), linked, N-acetyl-D-glucosamine + 0.0018061 Isoheptadecanoyllipoteichoic acid (n=24), linked, D-alanine substituted + 0.0018061 Isoheptadecanoyllipoteichoic acid (n=24), linked, glucose substituted + 0.27043 L-isoleucine + 0.0079397 potassium + 0.34746 L-leucine + 0.3237 L-lysinium(1+) + 0.1135 L-methionine + 0.0079397 magnesium + 0.0079397 Mn2+ + 0.0079397 Menaquinone 8 + 0.0079397 Nicotinamide adenine dinucleotide + 0.0079397 Nicotinamide adenine dinucleotide phosphate + 0.0085871 phosphatidylethanolamine (dioctadecanoyl, n-C18:0) + 0.0085871 Phosphatidylethanolamine (14-methyl-hexadecanoyl, anteiso-C17) + 0.0085871 Phosphatidylethanolamine (15-methyl-hexadecanoyl, iso-C17) + 0.0085871 Phosphatidylglycerol (dioctadecanoyl, n-C18:0) + 0.0085871 Phosphatidylglycerol (14-methyl-hexadecanoyl, anteiso-C17) + 0.0085871 Phosphatidylglycerol (15-methyl-hexadecanoyl, iso-C17) + 0.17619 L-phenylalanine + 0.0079397 Protoheme + 0.16103 L-proline + Protein biosynthesis + 0.0079397 Putrescine + 0.0079397 Pyridoxal 5-phosphate + 0.0079397 Ubiquinone-8 + 0.0079397 Riboflavin + RNA transcription + 0.21675 L-serine + 0.0079397 Siroheme + 0.0079397 sulfate + 0.0079397 Spermidine + 0.0018061 Stearoyllipoteichoic acid (n=24), linked, unsubstituted + 0.0018061 Stearoyllipoteichoic acid (n=24), linked, N-acetyl-D-glucosamine + 0.0018061 Stearoyllipoteichoic acid (n=24), linked, D-alanine substituted + 0.0018061 Stearoyllipoteichoic acid (n=24), linked, glucose substituted + 0.0018061 minor teichoic acid (acetylgalactosamine glucose phosphate, n=30) + 0.0079397 5,6,7,8-Tetrahydrofolate + 0.0079397 Thiamine diphosphate + 0.18684 L-threonine + 0.054496 L-tryptophan + 0.11104 L-tyrosine + 0.0018061 Undecaprenyl diphosphate + 0.028225 UTP + 0.30772 L-valine + 0.0079397 Zinc => 0.0072242 Peptidoglycan polymer (n-1 subunits) + 41.257 ADP + 0.0079397 apoprotein + Produced biomass + 0.0079397 Cobinamide + 0.0079397 5,6-Dimethylbenzimidazole + 45.354 Water + 41.2491 hydrogenphosphate + 0.18489 Diphosphate